One subsystem of EMBL GEMs Helicobacter apodemus MIT 03 7007, a genome-scale metabolic model of Helicobacter apodemus MIT 03 7007: 6 reactions and 20 genes.
The model file names no subsystems; reactions are grouped by the subsystem or pathway that their identifiers have in BiGG, VMH, KEGG or MetaCyc, so a group may be only a fragment of its pathway.

reaction | equation | compartment | EC | gene rule | PMID
FRDO | NADP+ + Reduced ferredoxin ⇌ H+ + NADPH + Oxidized ferredoxin | cytosol | 1.18.1.2 | - | -
BC10 new | 2 H+ [cytosol] + 2 Ferricytochrome c-553 [cytosol] + Menaquinol 6 [cytosol] → 4 H+ [extracellular space] + Menaquinone 6 [cytosol] + 2 Ferrocytochrome c-553 [cytosol] | several | - | - | -
HYDA1 | 2 H+ [cytosol] + H2 [extracellular space] + Menaquinone 6 [cytosol] → 2 H+ [extracellular space] + Menaquinol 6 [cytosol] | several | - | WP_034553292.1 and WP_034553294.1 and WP_034553296.1 and WP_034553322.1 | -
LDH D1 | D-Lactate + Menaquinone 6 → Pyruvate + Menaquinol 6 | cytosol | - | WP_084590174.1 | -
NADPHQR | H+ + NADPH + Menaquinone 6 → NADP+ + Menaquinol 6 | cytosol | - | WP_034554892.1 | -
NDH 1 | 3 H+ [cytosol] + NADPH [cytosol] + Menaquinone 6 [cytosol] → NADP+ [cytosol] + 2 H+ [extracellular space] + Menaquinol 6 [cytosol] | several | - | WP_034553710.1 and WP_034553711.1 and WP_034553712.1 and WP_034553713.1 and WP_034553715.1 and WP_034553717.1 and WP_034553718.1 and WP_034553719.1 and WP_034553720.1 and WP_034553722.1 and WP_034553724.1 and WP_034553725.1 and WP_034553727.1 and WP_034553729.1 | -

Subsystem: Respiratory chain